ModelinRefCondition_eig3p (SystemsBioinformatics/cbmpy): genome-scale metabolic model of an organism or community that the file does not name
File ModelinRefCondition_eig3p.xml in the GitHub repository SystemsBioinformatics/cbmpy.
Model "FAMESynFBAModel_5a03c09ddb57799ed03435916b9114e0" (cbmpy_fbc_model) generated with CBMPy (0.7.3.346) on Sun, 14 Aug 2016 00:00:12.

The model has 905 reactions, 817 metabolites and 0 genes. Metabolites by compartment: cytosol 696, periplasm 59, extracellular space 52, thylakoid lumen 10.
The model file names no subsystems; reactions are grouped by the subsystem or pathway that their identifiers have in BiGG, VMH, KEGG or MetaCyc, so a group may be only a fragment of its pathway.

Subsystems (reactions, genes):
- Cell Envelope Biosynthesis: 70, 0
- Cofactor and Prosthetic Group Biosynthesis: 67, 0
- Exchange and demand reactions: 61, 0
- Reactions with no subsystem: 47, 0
- Transport, Outer Membrane Porin: 44, 0
- Nucleotide Salvage Pathway: 40, 0
- Transport: 35, 0
- Arginine and proline metabolism: 34, 0
- Fatty acid biosynthesis: 30, 0
- Glycerophospholipid metabolism: 24, 0
- Transport, Inner Membrane: 23, 0
- Galactolipids metabolism: 23, 0
- Glycolysis / Gluconeogenesis: 22, 0
- Alternate Carbon Metabolism: 19, 0
- Tyrosine, Tryptophan, and Phenylalanine Metabolism: 19, 0
- tRNA charging: 19, 0
- Porphyrin and chlorophyll metabolism: 19, 0
- Purine and Pyrimidine Biosynthesis: 17, 0
- Oxidative Phosphorylation: 16, 0
- Valine, leucine, and isoleucine metabolism: 14, 0
- Carotenoid biosynthesis: 13, 0
- Pentose phosphate pathway: 12, 0
- Folate Metabolism: 12, 0
- Photosynthesis: 11, 0
- Inorganic Ion Transport and Metabolism: 11, 0
- Sulfolipid Biosynthesis: 10, 0
- Histidine metabolism: 10, 0
- Threonine and Lysine Metabolism: 10, 0
- Citric Acid Cycle: 7, 0
- Ubiquinone and other pterpenoids biosynthesis: 7, 0
- Alanine and Aspartate Metabolism: 6, 0
- Cysteine Metabolism: 6, 0
- Glutamate metabolism: 6, 0
- Lipopolysaccharide Biosynthesis / Recycling: 5, 0
- Pyruvate metabolism: 5, 0
- Glyoxylate and dicarboxylate metabolism: 5, 0
- Nitrogen metabolism: 5, 0
- Methionine Metabolism: 5, 0
- Vitamins and Cofactor Biosynthesis: 4, 0
- Riboflavin metabolism: 3, 0
- Starch and sucrose metabolism: 3, 0
- Fructose and mannose metabolism: 3, 0
- Terpenoid backbone biosynthesis: 3, 0
- Methylglyoxal Metabolism: 3, 0
- Anaplerotic Reactions: 3, 0
- Membrane Lipid Metabolism: 3, 0
- Peptidoglycan biosynthesis: 2, 0
- Vitamin B6 metabolism: 2, 0
- Butanoate metabolism: 2, 0
- Glyoxylate Metabolism: 2, 0
- Cofactor biosynthesis: Vitamin B12: 2, 0
- Heme Degradation: 2, 0
- PHB byosynthesis: 2, 0
- Nucleotides: 2, 0
- cyanophycin metabolism: 2, 0
- Central Metabolism: 2, 0
- Steroid biosynthesis: 2, 0
- Purine metabolism: 2, 0
- NAD Metabolism: 2, 0
- Pyrimidine metabolism: 2, 0
- Gluconeogenesis: 2, 0
- Glycine, serine, alanine, and threonine metabolism: 2, 0
- Polyprenyl Metabolism: 2, 0
- Glycogen and sucrose metabolism: 2, 0
- Tyrosine metabolism: 2, 0
- Folate biosynthesis: 2, 0
- Galactose metabolism: 2, 0
- Glutathione metabolism: 2, 0
- Glycine and Serine Metabolism: 2, 0
- Purine synthesis: 2, 0
- Transport: Thylakoid Membrane: 2, 0
- Nucleotide Metabolism: 1, 0
- Tetrahydrobiopterin: 1, 0
- ROS Detoxification: 1, 0
- Respiration: 1, 0
- Carbon fixation: 1, 0
- TCA cycle: 1, 0
- Amino Acid Metabolism: 1, 0
- Sulfur Cysteine and methionine metabolism: 1, 0
- Sterol Metabolism: 1, 0
- beta-Alanine metabolism: 1, 0
- Pyridoxine Metabolism: 1, 0
- Hydrogen production: 1, 0
- Phenylalanine metabolism: 1, 0
- Transport, Outer Membrane: 1, 0
- Cholesterol metabolism: 1, 0
- Thiamin Biosynthesis: 1, 0
- Thiamine metabolism: 1, 0
- CoA Biosynthesis: 1, 0
- Transport, extracellular: 1, 0
- Urea cycle/amino group metabolism: 1, 0
- Calvin cycle/Pentose phosphate pathway: 1, 0
- Biomass and maintenance functions: 1, 0
- IMP Biosynthesis: 1, 0
- Transport, ABC system: 1, 0
- Vitamin B12 metabolism: 1, 0
- COA SYNTHESIS: 1, 0
- Tryptophan metabolism: 1, 0
- Peptidoglycan Metabolism: 1, 0
- Cofactor and Prosthetic Group Biosynthesis, Porphyrin and Chlorophyll Metabolism: 1, 0
- Heme synthesis: 1, 0
- Inositol phosphate metabolism: 1, 0
- Terpenoid Biosynthesis: 1, 0
- Phenylalanine, tyrosine and tryptophan biosynthesis: 1, 0
- Glycerolipid metabolism: 1, 0
- Phylloquinone biosynthesis: 1, 0
- Glycine, serine and threonine metabolism: 1, 0
- Methionine and cysteine metabolism: 1, 0
- UREA CYCLE: 1, 0
- Photorespiration/Glyoxylate Degredation: 1, 0
- Aminosugar metabolism: 1, 0
- Carbohydrate Metabolism: 1, 0

Biomass reaction BiomassLipid: 0.13211 Digalactosyl-diacylglycerol(n-C16) + 0.009757 Digalactosyl-diacylglycerol(n-C16_1) + 0.00226 Digalactosyl-diacylglycerol(n-C18_0) + 0.002953 Digalactosyl-diacylglycerol(n-C18_1) + 0.002953 Digalactosyl-diacylglycerol(n-C18_1) + 0.033727 Digalactosyl-diacylglycerol(n-C18_2) + 0.073361 Digalactosyl-diacylglycerol(n-C18_3) + 0.000963 Digalactosyl-diacylglycerol(n-C18_3) + 0.00398 Digalactosyl-diacylglycerol(n-C18_4) + 0.192938 1,2-Diacyl-3-beta-D-galactosyl-sn-glycerol (n-C16) + 0.01123 1,2-Diacyl-3-beta-D-galactosyl-sn-glycerol (n-C16_1) + 0.000497 1,2-Diacyl-3-beta-D-galactosyl-sn-glycerol (n-C18_0) + 0.004602 1,2-Diacyl-3-beta-D-galactosyl-sn-glycerol (n-C18_1) + 0.004602 1,2-Diacyl-3-beta-D-galactosyl-sn-glycerol (n-C18_1) + 0.061434 1,2-Diacyl-3-beta-D-galactosyl-sn-glycerol (n-C18_2) + 0.091587 1,2-Diacyl-3-beta-D-galactosyl-sn-glycerol (n-C18_3) + 0.00046 1,2-Diacyl-3-beta-D-galactosyl-sn-glycerol (n-C18_3) + 0.002761 1,2-Diacyl-3-beta-D-galactosyl-sn-glycerol (n-C18_4) + 0.05087 Phosphatidylglycerol (dihexadecanoyl, n-C16_0) + 0.000867 Phosphatidylglycerol (dihexadec-9-enoyl, n-C16_1) + 0.001744 Phosphatidylglycerol (dioctadecanoyl, n-C18_0) + 0.003246 Phosphatidylglycerol (dioctadec-9-enoyl, n-C18_1) + 0.003246 Phosphatidylglycerol (dioctadec-enoyl, n-C18_1) + 0.032967 Phosphatidylglycerol (dioctadec-9-12-dienoyl, n-C18_2) + 6e-06 Phosphatidylglycerol (dioctadec-6-9-12-trienoyl, n-C18_3) + 0.008236 Phosphatidylglycerol (dioctadec-9-12-15-trienoyl, n-C18_3) + 6e-06 Phosphatidylglycerol (dioctadec-6-9-12-15-tetraenoyl, n-C18_4) + 0.151958 Sulfoquinovosyldiacylglycerol (n-C16_0) + 0.017555 Sulfoquinovosyldiacylglycerol (n-C16_1) + 0.003336 Sulfoquinovosyldiacylglycerol (n-C18_0) + 0.01952 Sulfoquinovosyldiacylglycerol (n-C18_1) + 0.01952 Sulfoquinovosyldiacylglycerol (n-C18_1) + 0.051887 Sulfoquinovosyldiacylglycerol (n-C18_2) + 0.001606 Sulfoquinovosyldiacylglycerol (n-C18_3) + 0.002224 Sulfoquinovosyldiacylglycerol (n-C18_3) + 6e-06 Sulfoquinovosyldiacylglycerol (n-C18_4) => Biomass Lipid

Biomass reaction BiomassProtein: 0.0849442 L-Alanine + 0.050423 L-Arginine + 0.0405602 L-Asparagine + 0.050323 L-Aspartate + 0.00996374 L-Cysteine + 0.0556556 L-Glutamine + 0.0605881 L-Glutamate + 0.0738726 Glycine + 0.018619 L-Histidine + 0.0628011 L-Isoleucine + 0.114131 L-Leucine + 0.0418688 L-Lysine + 0.0196255 L-Methionine + 0.040158 L-Phenylalanine + 0.0513274 L-Proline + 0.0580707 L-Serine + 0.0549512 L-Threonine + 0.0154991 L-Tryptophan + 0.0291865 L-Tyrosine + 0.0674315 L-Valine + 4.32 ATP + 4.32 H2O => 4.32 ADP + 4.32 Phosphate + 4.32 H+ + Biomass Protein